One subsystem of iSF1195 (SBRG/bigg_models), a genome-scale metabolic model of an organism or community that the file does not name: 38 reactions and 29 genes.

- H2O + D-Alanyl-D-alanine → 2 D-Alanine in the cytosol. D-alanine-D-alanine dipeptidase (EC 3.4.13.22), encoded by ddpX.
- H2O + two disacharide linked murein units, tripeptide crosslinked tetrapeptide (A2pm->D-ala) (middle of chain) → two linked disacharide tetrapeptide and tripeptide murein units (uncrosslinked, middle of chain) in the periplasm. Murein D,D-endopeptidase (murein3px4p) (periplasm), encoded by SF3222 or SF2404 or SF2219.
- two linked disacharide tetrapeptide and tripeptide murein units (uncrosslinked, middle of chain) → N-Acetyl-D-glucosamine(anhydrous)N-Acetylmuramyl-tripeptide + N-Acetyl-D-glucosamine(anhydrous)N-Acetylmuramyl-tetrapeptide in the periplasm. Murein lytic transglycosylase (murein4p3p) (periplasm), encoded by SF1183 or SF2605 or SF2960 or SF4424 or SF2827 or SF2724.
- N-Acetyl-D-glucosamine(anhydrous)N-Acetylmuramyl-tripeptide + H2O → N-Acetyl-D-glucosamine(anhydrous)N-Acetylmuramic acid + L-alanine-D-glutamate-meso-2,6-diaminoheptanedioate in the periplasm. N-Acetyl-D-glucosamine(anhydrous)N-Acetylmuramyl-tripeptide amidase (periplasm), encoded by SF2488 or SF2828 or SF4324.
- ATP [cytosol] + L-alanine-D-glutamate-meso-2,6-diaminoheptanedioate [periplasm] + H2O [cytosol] → L-alanine-D-glutamate-meso-2,6-diaminoheptanedioate [cytosol] + Phosphate [cytosol] + H+ [cytosol] + ADP [cytosol]. Tripeptide (LalaDgluMdap) transport via ABC system (periplasm), encoded by SF1841 and SF1245 and SF1246 and SF1247 and SF1248.
- L-alanine-D-glutamate-meso-2,6-diaminoheptanedioate + H2O → meso-2,6-Diaminoheptanedioate + L-alanine-D-glutamate in the cytosol. L-alanyl-gamma-D-glutamyl-meso-diaminopimelate hydrolase, encoded by SF1332.
- L-alanine-D-glutamate ⇌ L-alanine-L-glutamate in the cytosol. L-alanyl-gamma-glutamate epimerase (EC 5.1.1.20), encoded by SF1331.
- H2O + L-alanine-L-glutamate → L-Glutamate + L-Alanine in the cytosol. L-alanyl-gamma-L-glutamate peptidase (EC 3.4.13.18), encoded by SF0285.
- ATP + UDP-N-acetylmuramate + L-alanine-D-glutamate-meso-2,6-diaminoheptanedioate → H+ + Phosphate + UDP-N-acetylmuramoyl-L-alanyl-D-gamma-glutamyl-meso-2,6-diaminopimelate + ADP in the cytosol. UDP-N-acetylmuramate:L-alanyl-gamma-D-glutamyl-meso-diaminopimelate ligase, encoded by SF4257.
- H+ [periplasm] + N-Acetyl-D-glucosamine(anhydrous)N-Acetylmuramic acid [periplasm] → N-Acetyl-D-glucosamine(anhydrous)N-Acetylmuramic acid [cytosol] + H+ [cytosol]. GlcNAc-anhMurNAc transport in via proton symport (periplasm), encoded by SF0377.
- H2O + N-Acetyl-D-glucosamine(anhydrous)N-Acetylmuramic acid → N-Acetyl-D-glucosamine + 1,6-anhydrous-N-Acetylmuramate in the cytosol. N-Acetyl-D-glucosamine(anhydrous)N-Acetylmuramyl beta -1,4-N-acetylglucosaminidase, encoded by SF1111.
- N-Acetyl-D-glucosamine + ATP → N-Acetyl-D-glucosamine 6-phosphate + H+ + ADP in the cytosol. N-acetylglucosamine kinase (EC 2.7.1.59), encoded by SF1123.
- H2O + 1,6-anhydrous-N-Acetylmuramate + ATP → H+ + N-acetylmuramate 6-phosphate + ADP in the cytosol. 1,6-anhydrous-N-Acetylmuramate kinase, encoded by SF1667.
- N-Acetyl-D-glucosamine(anhydrous)N-Acetylmuramyl-tripeptide [periplasm] + H+ [periplasm] → N-Acetyl-D-glucosamine(anhydrous)N-Acetylmuramyl-tripeptide [cytosol] + H+ [cytosol]. GlcNAc-anhMurNAc tripeptide transport in via proton symport (periplasm), encoded by SF0377.
- H2O + N-Acetyl-D-glucosamine(anhydrous)N-Acetylmuramyl-tripeptide → L-alanine-D-glutamate-meso-2,6-diaminoheptanedioate + N-Acetyl-D-glucosamine(anhydrous)N-Acetylmuramic acid in the cytosol. N-Acetyl-D-glucosamine(anhydrous)N-Acetylmuramyl-tripeptide amidase, encoded by SF0107.
- H2O + N-Acetyl-D-glucosamine(anhydrous)N-Acetylmuramyl-tripeptide → 1,6-anhydrous-N-Acetylmuramyl-tripeptide + N-Acetyl-D-glucosamine in the cytosol. N-Acetyl-D-glucosamine(anhydrous)N-Acetylmuramyl-tripeptide beta -1,4-N-acetylglucosaminidase, encoded by SF1111.
- 1,6-anhydrous-N-Acetylmuramyl-tripeptide + H2O → 1,6-anhydrous-N-Acetylmuramate + L-alanine-D-glutamate-meso-2,6-diaminoheptanedioate in the cytosol. Anhydrous-N-Acetylmuramyl-tripeptide amidase, encoded by SF0107.
- N-Acetyl-D-glucosamine(anhydrous)N-Acetylmuramyl-tetrapeptide + H2O → L-alanine-D-glutamate-meso-2,6-diaminoheptanedioate-D-alanine + N-Acetyl-D-glucosamine(anhydrous)N-Acetylmuramic acid in the periplasm. N-Acetyl-D-glucosamine(anhydrous)N-Acetylmuramyl-tetrapeptide amidase (periplasm), encoded by SF2488 or SF2828 or SF4324.
- H2O + L-alanine-D-glutamate-meso-2,6-diaminoheptanedioate-D-alanine → D-Alanine + L-alanine-D-glutamate-meso-2,6-diaminoheptanedioate in the periplasm. Tetrapeptide L,D-carboxypeptidase (periplasm), no gene assigned.
- ATP [cytosol] + L-alanine-D-glutamate-meso-2,6-diaminoheptanedioate-D-alanine [periplasm] + H2O [cytosol] → Phosphate [cytosol] + H+ [cytosol] + L-alanine-D-glutamate-meso-2,6-diaminoheptanedioate-D-alanine [cytosol] + ADP [cytosol]. Tetrapeptide (LalaDgluMdapDala) transport via ABC system (periplasm), encoded by SF1244 and SF1245 and SF1246 and SF1247 and SF1248.
- H2O + L-alanine-D-glutamate-meso-2,6-diaminoheptanedioate-D-alanine → L-alanine-D-glutamate-meso-2,6-diaminoheptanedioate + D-Alanine in the cytosol. Tetrapeptide L,D-carboxypeptidase, encoded by SF1182.
- UDP-N-acetylmuramate + ATP + L-alanine-D-glutamate-meso-2,6-diaminoheptanedioate-D-alanine → UDP-N-acetylmuramoyl-L-alanyl-D-gamma-glutamyl-meso-2,6-diaminopimelate-D-alanine + H+ + Phosphate + ADP in the cytosol. UDP-N-acetylmuramate:L-alanyl-gamma-D-glutamyl-meso-diaminopimelate-D-alanine ligase, encoded by SF4257.
- UDP-N-acetylmuramoyl-L-alanyl-D-gamma-glutamyl-meso-2,6-diaminopimelate-D-alanine + H2O → UDP-N-acetylmuramoyl-L-alanyl-D-gamma-glutamyl-meso-2,6-diaminopimelate + D-Alanine in the cytosol. UDP-N-acetylmuramoyl-L-alanyl-D-gamma-glutamyl-meso-2,6-diaminopimelate-D-alanine L,D-carboxypeptidase, encoded by SF1182.
- N-Acetyl-D-glucosamine(anhydrous)N-Acetylmuramyl-tetrapeptide + H2O → N-Acetyl-D-glucosamine(anhydrous)N-Acetylmuramyl-tripeptide + D-Alanine in the periplasm. N-Acetyl-D-glucosamine(anhydrous)N-Acetylmuramyl-tetrapeptide L,D-carboxypeptidase (periplasmic), no gene assigned.
- H+ [periplasm] + N-Acetyl-D-glucosamine(anhydrous)N-Acetylmuramyl-tetrapeptide [periplasm] → N-Acetyl-D-glucosamine(anhydrous)N-Acetylmuramyl-tetrapeptide [cytosol] + H+ [cytosol]. GlcNAc-anhMurNAc tetrapeptide transport in via proton symport (periplasm), encoded by SF0377.
- H2O + N-Acetyl-D-glucosamine(anhydrous)N-Acetylmuramyl-tetrapeptide → L-alanine-D-glutamate-meso-2,6-diaminoheptanedioate-D-alanine + N-Acetyl-D-glucosamine(anhydrous)N-Acetylmuramic acid in the cytosol. N-Acetyl-D-glucosamine(anhydrous)N-Acetylmuramyl-tetrapeptide amidase, encoded by SF0107.
- N-Acetyl-D-glucosamine(anhydrous)N-Acetylmuramyl-tetrapeptide + H2O → N-Acetyl-D-glucosamine(anhydrous)N-Acetylmuramyl-tripeptide + D-Alanine in the cytosol. N-Acetyl-D-glucosamine(anhydrous)N-Acetylmuramyl-tetrapeptide L,D-carboxypeptidase, encoded by SF1182.
- N-Acetyl-D-glucosamine(anhydrous)N-Acetylmuramyl-tetrapeptide + H2O → 1,6-anhydrous-N-Acetylmuramyl-tetrapeptide + N-Acetyl-D-glucosamine in the cytosol. N-Acetyl-D-glucosamine(anhydrous)N-Acetylmuramyl-tetrapeptide beta -1,4-N-acetylglucosaminidase, encoded by SF1111.
- H2O + 1,6-anhydrous-N-Acetylmuramyl-tetrapeptide → L-alanine-D-glutamate-meso-2,6-diaminoheptanedioate-D-alanine + 1,6-anhydrous-N-Acetylmuramate in the cytosol. Anhydrous-N-Acetylmuramyl-tetrapeptide amidase, encoded by SF0107.
- H2O + 1,6-anhydrous-N-Acetylmuramyl-tetrapeptide → 1,6-anhydrous-N-Acetylmuramyl-tripeptide + D-Alanine in the cytosol. Anhydrous-N-Acetylmuramyl-tetrapeptide L,D-carboxypeptidase, encoded by SF1182.
- H2O + two disacharide linked murein units, pentapeptide crosslinked tetrapeptide (A2pm->D-ala) (middle of chain) → two linked disacharide pentapeptide and tetrapeptide murein units (uncrosslinked, middle of chain) in the periplasm. Murein D,D-endopeptidase (murein5px4p) (periplasm), encoded by SF3222 or SF2404 or SF2219.
- three disacharide linked murein units (tetrapeptide crosslinked tetrapeptide (A2pm->D-ala) & tetrapeptide corsslinked tetrapeptide (A2pm->D-ala)) (middle of chain) + H2O → three disacharide linked murein units (tetrapeptide crosslinked tetrapeptide (A2pm->D-ala), one uncrosslinked tetrapaptide) (middle of chain) in the periplasm. Murein D,D-endopeptidase (murein4px4px4p) (periplasm), encoded by SF3222 or SF2404 or SF2219.
- three disacharide linked murein units (tetrapeptide crosslinked tetrapeptide (A2pm->D-ala), one uncrosslinked tetrapaptide) (middle of chain) → two disacharide linked murein units, tetrapeptide corsslinked tetrapeptide (A2pm->D-ala) (middle of chain) + N-Acetyl-D-glucosamine(anhydrous)N-Acetylmuramyl-tetrapeptide in the periplasm. Murein lytic transglycosylase (murein4px4p4p) (periplasm), encoded by SF2724 or SF1183 or SF2960 or SF2605 or SF4424 or SF2827.
- H2O + two disacharide linked murein units, tetrapeptide corsslinked tetrapeptide (A2pm->D-ala) (middle of chain) → two linked disacharide tetrapeptide murein units (uncrosslinked, middle of chain) in the periplasm. Murein D,D-endopeptidase (murein4px4p) (periplasm), encoded by SF3222 or SF2404 or SF2219.
- two linked disacharide tetrapeptide murein units (uncrosslinked, middle of chain) → 2 N-Acetyl-D-glucosamine(anhydrous)N-Acetylmuramyl-tetrapeptide in the periplasm. Murein lytic transglycosylase (murein4p4p) (periplasm), encoded by SF2605 or SF2960 or SF4424 or SF2827 or SF2724 or SF1183.
- H2O + two disacharide linked murein units, tripeptide crosslinked tripeptide (A2pm->A2pm) (middle of chain) → two linked disacharide tripeptide murein units (uncrosslinked, middle of chain) in the periplasm. Murein L,D-endopeptidase (murein3px3p) (periplasm), no gene assigned.
- two linked disacharide tripeptide murein units (uncrosslinked, middle of chain) → 2 N-Acetyl-D-glucosamine(anhydrous)N-Acetylmuramyl-tripeptide in the periplasm. Murein lytic transglycosylase (murein3p3p) (periplasm), encoded by SF1183 or SF2960 or SF2605 or SF4424 or SF2827 or SF2724.
- two disacharide linked murein units, pentapeptide corsslinked tripeptide (A2pm->A2pm) (middle of chain) + H2O → two linked disacharide pentapeptide and tripeptide murein units (uncrosslinked, middle of chain) in the periplasm. Murein L,D-endopeptidase (murein5px3p) (periplasm), no gene assigned.

Subsystem: Murein Recycling